# Taurine and hypotaurine metabolism - Promicromonospora sp. MS192
KEGG pathway proz00430
Organism: Promicromonospora sp. MS192 (Prokaryotes > Bacteria > Actinomycetota > Promicromonospora)
Derived from the reference map by orthology, which does not show that the pathway is active here.
Only part of this genome's gene assignments is listed here.
Class: Metabolism > Metabolism of other amino acids

Reactions:
* Acetyl-CoA <=> Acetyl phosphate. Acetyl-CoA + Orthophosphate <=> CoA + Acetyl phosphate (R00230, EC 2.3.1.8). Catalysed by phosphate acetyltransferase: pta (ACO229_18215).

Modules complete in this genome:
* Phosphate acetyltransferase-acetate kinase pathway, acetyl-CoA => acetate (M00579)
